bacterial bioluminescence in an organism or community that the file does not name
Subsystem of B_producta (DriesClose/Validation-PaRMMoSaHN), a genome-scale metabolic model of an organism or community that the file does not name. It holds 20 reactions and 3 genes.

1. Palmitoyl-CoA hydrolase, EC 3.1.2.2
   H2O + Palmitoyl-CoA -> H+ + CoA + Palmitate  (cytosol)

2. Dodecanoyl-[acyl-carrier-protein] hydrolase, EC 3.1.2.21
   H2O + Dodecanoyl-ACP -> H+ + ACP + ddca  (cytosol)
   Genes: OCPOBL_13920 or OCPOBL_17075 or OCPOBL_28505

3. fatty-acyl-ACP hydrolase, EC 3.1.2.14
   H2O + Decanoyl-ACP -> H+ + ACP + Decanoate  (cytosol)

4. fatty-acyl-ACP hydrolase, EC 3.1.2.14
   H2O + Myristoyl-ACP -> H+ + ACP + Myristic acid  (cytosol)

5. fatty-acyl-ACP hydrolase, EC 3.1.2.14
   H2O + Octanoyl-ACP -> H+ + ACP + octanoate  (cytosol)

6. decanoyl-CoA hydrolase, EC 3.1.2.2
   H2O + Decanoyl-CoA -> H+ + CoA + Decanoate  (cytosol)

7. lauroyl-CoA hydrolase, EC 3.1.2.2
   H2O + Lauroyl-CoA -> H+ + CoA + ddca  (cytosol)

8. myristoyl-CoA hydrolase, EC 3.1.2.2
   H2O + Myristoyl-CoA -> H+ + CoA + Myristic acid  (cytosol)

9. Stearoyl-CoA hydrolase, EC 3.1.2.2
   H2O + strcoa -> H+ + CoA + ocdca  (cytosol)

10. fatty-acyl-ACP hydrolase, EC 3.1.2.14
   H2O + Octadecanoyl-ACP -> H+ + ACP + ocdca  (cytosol)

11. Icosanoyl-CoA hydrolase, EC 3.1.2.2
   H2O + Icosanoyl-CoA -> 2 H+ + CoA + Arachidic acid  (cytosol)

12. Oleoyl-CoA hydrolase, EC 3.1.2.2
   H2O + Oleoyl-CoA -> H+ + CoA + Oleate  (cytosol)

13. Linoleoyl-CoA hydrolase, EC 3.1.2.2
   H2O + Linoleoyl-CoA -> 2 H+ + CoA + Linoleate  (cytosol)

14. rxn11713, EC 3.1.2.2
   H2O + alpha-Linolenoyl-CoA -> 2 H+ + CoA + Linolenate  (cytosol)

15. rxn11714, EC 3.1.2.2
   H2O + (5Z,8Z,11Z,14Z,17Z)-Icosapentaenoyl-CoA -> 2 H+ + CoA + Eicosapentaenoic acid  (cytosol)

16. rxn11715, EC 3.1.2.2
   H2O + (4Z,7Z,10Z,13Z,16Z,19Z)-Docosahexaenoyl-CoA -> 2 H+ + CoA + Docosahexaenoic acid  (cytosol)

17. rxn11716, EC 3.1.2.2
   H2O + gamma-Linolenoyl-CoA -> 2 H+ + CoA + Gamolenic acid  (cytosol)

18. rxn11717, EC 3.1.2.2
   H2O + 8,11,14-Icosatrienoyl-CoA -> 2 H+ + CoA + 8,11,14-Icosatrienoate  (cytosol)

19. rxn11718, EC 3.1.2.2
   H2O + Arachidonyl-CoA -> 2 H+ + CoA + Arachidonate  (cytosol)

20. RXN-9548, EC 3.1.2.14
   H2O + Stearoyl-[acyl-carrier protein] -> H+ + ACP + ocdca  (cytosol)

Genes: OCPOBL_13920, OCPOBL_17075, OCPOBL_28505